A KEGG organism pathway
Organism: Variovorax sp. YR566 (Prokaryotes > Bacteria > Betaproteobacteria > Variovorax)
Projected from a reference pathway through KEGG orthologs, so not all of it need apply to this organism.
Only part of this genome's gene assignments is listed here.

Reaction sequence 1 (genes listed for only part of it)
Step 1: L-Methionine => S-Adenosyl-L-methionine. Orthophosphate + Diphosphate + S-Adenosyl-L-methionine <=> ATP + L-Methionine + H2O (R00177, EC 2.5.1.6). Catalysed by S-adenosylmethionine synthetase: metK (ACTG4X_07900).
Step 2: S-Adenosyl-L-methionine => S-Adenosyl-L-homocysteine. Reaction R04858.
Step 3: S-Adenosyl-L-homocysteine => L-Homocysteine. S-Adenosyl-L-homocysteine + H2O <=> Adenosine + L-Homocysteine (R00192, EC 3.13.2.1). Catalysed by adenosylhomocysteinase: ahcY (ACTG4X_31055).
Step 4: L-Serine + L-Homocysteine => L-Cystathionine. Reaction R01290.

Further reactions
L-Homocysteine => L-Methionine. 5-Methyltetrahydropteroyltri-L-glutamate + L-Homocysteine <=> Tetrahydropteroyltri-L-glutamate + L-Methionine (R04405, EC 2.1.1.14). Catalysed by 5-methyltetrahydropteroyltriglutamate--homocysteine methyltransferase: metE (ACTG4X_04545).
O-Acetyl-L-serine + Hydrogen sulfide => L-Cysteine. O-Acetyl-L-serine + Hydrogen sulfide <=> L-Cysteine + Acetate (R00897, EC 2.5.1.47). Catalysed by cysteine synthase: cysK (ACTG4X_06240).
(S)-2-Aminobutanoate => gamma-L-Glutamyl-L-2-aminobutyrate. ATP + L-Glutamate + (S)-2-Aminobutanoate <=> ADP + Orthophosphate + gamma-L-Glutamyl-L-2-aminobutyrate (R10993, EC 6.3.2.2). Catalysed by glutamate---cysteine ligase: gshA (ACTG4X_03760), gshA (ACTG4X_12005).
3-Phosphonooxypyruvate <=> 3-Phospho-D-glycerate. 3-Phospho-D-glycerate + NAD+ <=> 3-Phosphonooxypyruvate + NADH + H+ (R01513, EC 1.1.1.95). Catalysed by D-3-phosphoglycerate dehydrogenase / 2-oxoglutarate reductase: ACTG4X_04525.
O-Phospho-L-serine => L-Cysteine. O-Phospho-L-serine + Hydrogen sulfide <=> L-Cysteine + Orthophosphate (R07274, EC 2.5.1.47). Catalysed by cysteine synthase: cysK.
O-Acetyl-L-serine => S-Sulfo-L-cysteine. O-Acetyl-L-serine + Thiosulfate <=> S-Sulfo-L-cysteine + Acetate (R03132, EC 2.5.1.144). Catalysed by S-sulfo-L-cysteine synthase (O-acetyl-L-serine-dependent): cysM (ACTG4X_08920).

This pathway is Cysteine and methionine metabolism - Variovorax sp. YR566.
KEGG pathway vay00270
Class: Metabolism > Amino acid metabolism
